Pathway: Phosphotransferase system (PTS) - Mycoplasmoides pneumoniae M129-B7
KEGG pathway mpb02060
Organism: Mycoplasmoides pneumoniae M129-B7 (Prokaryotes > Bacteria > Mycoplasmatota > Mycoplasmoides)
The steps and any description are KEGG's general ones. This genome's genes are matched to them by orthology.
Class: Environmental Information Processing > Membrane transport

The phosphoenolpyruvate (PEP)-dependent phosphotransferase system (PTS) is a major mechanism used by bacteria for uptake of carbohydrates, particularly hexoses, hexitols, and disaccharides, where the source of energy is from PEP. The PTS consists of two general components, enzyme I (EI) and histidine phosphocarrier protein (HPr), and of membrane-bound sugar specific permeases (enzymes II). Each enzyme II (EII) complex consists of one or two hydrophobic integral membrane domains (domains C and D) and two hydrophilic domains (domains A and B). EII complexes may exist as distinct proteins or as a single multidomain protein. The PTS catalyzes the uptake of carbohydrates and their conversion into their respective phosphoesters during transport. There are four successive phosphoryl transfers in the PTS. Initial autophosphorylation of EI, using PEP as a substrate, is followed by transfer of the phosphoryl group from EI to HPr. EIIA catalyzes the self-phosphoryl transfer from HPr after which the phosphoryl group is transferred to histidine or cysteine residues of EIIB. The sugar is transported through the membrane-bound EIIC and is phosphorylated by the appropriate sugar-specific EIIB.

Interactions and regulation (reference wiring, genes placed by orthology)
* C985_0631 [ptsI] activates C985_0053 [ptsH] by phosphorylation.
* C985_0053 [ptsH] activates C985_0655 [cmtB]/C985_0653 [mtlA], the complex of C985_0504 [ulaA] + C985_0502 [ulaC] + C985_0503 [ulaB] and C985_0205 [ptsG] by phosphorylation.
* C985_0205 [ptsG] is linked to D-Glucose 6-phosphate (relation type not given).
* C985_0655 [cmtB]/C985_0653 [mtlA] is linked to D-Mannitol 1-phosphate (relation type not given).
* The complex of C985_0504 [ulaA] + C985_0502 [ulaC] + C985_0503 [ulaB] is linked to L-Ascorbate 6-phosphate (relation type not given).
* C985_0053 [ptsH] activates C985_0082 [fruA] by phosphorylation.
* C985_0083 [fruK] is linked to beta-D-Fructose 1,6-bisphosphate (relation type not given).
* D-Glucose/D-Glucoside is linked to C985_0205 [ptsG] (relation type not given).
* Mannitol is linked to C985_0655 [cmtB]/C985_0653 [mtlA] (relation type not given).
* Ascorbate is linked to the complex of C985_0504 [ulaA] + C985_0502 [ulaC] + C985_0503 [ulaB] (relation type not given).

Genes
* C985_0083: phosphofructokinase [K00882; EC 2.7.1.56]
* C985_0082: fructose permease IIC protein [K02770; EC 2.7.1.202]
* C985_0053: phosphocarrier protein HPr [K02784]
* C985_0655: PTS fructose transporter subunit IIA [K02798; EC 2.7.1.197]
* C985_0653: PTS mannose transporter subunit IIB [K02800; EC 2.7.1.197]
* C985_0502: PTS sugar transporter subunit IIAB [K02821; EC 2.7.1.194]
* C985_0503: PTS ascorbate transporter subunit IIB [K02822; EC 2.7.1.194]
* C985_0504: ascorbate PTS system EIIC component [K03475]
* C985_0631: phosphoenolpyruvate-protein phosphotransferase [K08483; EC 2.7.3.9]
* C985_0205: PTS glucose transporter subunit IIA [K20118; EC 2.7.1.199]
